Path2Models BMID000000142151: Vitamin B6 metabolism
Organism: Treponema pallidum subsp. pallidum (strain Chicago)
6 reactions and 1 gene.
The model assigns no subsystems; reactions are grouped by the KEGG pathway of their KEGG reaction, so a group may be only a fragment of its pathway. Arrows are two-way because the pipeline did not curate directions.

1. ATP:pyridoxal 5'-phosphotransferase, EC 2.7.1.35
   H(+) + pyridoxamine 5'-phosphate(1-) + ADP ⇌ ATP + pyridoxaminium(1+)  (intracellular)
   Genes: TPChic_0115

2. pyridoxamine-5'-phosphate phosphohydrolase, EC 3.1.3.74
   H2O + pyridoxamine 5'-phosphate(1-) ⇌ pyridoxaminium(1+) + phosphate  (intracellular)
   Genes: TPChic_0115

3. ATP:pyridoxine 5'-phosphotransferase, EC 2.7.1.-, 2.7.1.35
   H(+) + pyridoxine 5'-phosphate(2-) + ADP ⇌ ATP + pyridoxine  (intracellular)
   Genes: TPChic_0115

4. pyridoxine-5'-phosphate phosphohydrolase, EC 3.1.3.74
   H2O + pyridoxine 5'-phosphate(2-) ⇌ pyridoxine + phosphate  (intracellular)
   Genes: TPChic_0115

5. ATP:pyridoxal 5'-phosphotransferase, EC 2.7.1.35
   H(+) + pyridoxal 5'-phosphate + ADP ⇌ ATP + pyridoxal  (intracellular)
   Genes: TPChic_0115

6. pyridoxal-5'-phosphate phosphohydrolase, EC 3.1.3.74
   pyridoxal + phosphate ⇌ pyridoxal 5'-phosphate + H2O  (intracellular)
   Genes: TPChic_0115